De Novo Triacylglycerol Biosynthesis TG(14:0/20:3(5Z,8Z,11Z)/22:5(4Z,7Z,10Z,13Z,16Z)) (SMP0088254, PW089273)

Organism: Rattus norvegicus
Category: Metabolic
Propagated by homology from PW017413

Summary:
A triglyceride (TG, triacylglycerol, TAG, or triacylglyceride) is an ester derived from glycerol and three fatty acids. Triglycerides are the main constituents of body fat in humans and other animals, as well as vegetable fat. They are also present in the blood to enable the bidirectional transference of adipose fat and blood glucose from the liver, and are a major component of human skin oils (Wikipedia). De novo biosynthesis of triglycerides is also known as the phosphatidic acid pathway, and it is mainly associated with the liver and adipose tissue. All membrane-localized enzymes are coloured dark green in the image. First, dihydroxyacetone phosphate (or glycerone phosphate) from glycolysis is used by the cytosolic enzyme glycerol-3-phosphate dehydrogenase [NAD(+)] to synthesize sn-glycerol 3-phosphate. Second, the mitochondrial outer membrane enzyme glycerol-3-phosphate acyltransferase esterifies an acyl-group to the sn-1 position of sn-glycerol 3-phosphate to form 1-acyl-sn-glycerol 3-phosphate (lysophosphatidic acid or LPA). The next three steps are localized to the endoplasmic reticulum membrane. The enzyme 1-acyl-sn-glycerol-3-phosphate acyltransferase converts LPA into phosphatidic acid (1,2-diacyl-sn-glycerol 3-phosphate) by esterifying an acyl-group to the sn-2 position of the glycerol backbone. Next, magnesium-dependent phosphatidate phosphatase catalyzes the conversion of phosphatidic acid into diacylglycerol. Last, the enzyme diacylglycerol O-acyltransferase synthesizes triacylglycerol from diacylglycerol and a fatty acyl-CoA.

Reactions:
1. NADH + Dihydroxyacetone phosphate + Hydrogen Ion => NAD + Glycerol 3-phosphate; catalysed by Glycerol-3-phosphate dehydrogenase [NAD(+)], cytoplasmic (Gpd1l)
2. Tetradecanoyl-CoA + Glycerol 3-phosphate => Coenzyme A + LPA(14:0/0:0); catalysed by Glycerol-3-phosphate acyltransferase 2, mitochondrial (Gpat2)
3. Transport: LPA(14:0/0:0) [Mitochondrial Outer Membrane] => LPA(14:0/0:0) [Endoplasmic Reticulum Membrane]
4. LPA(14:0/0:0) + Meadoyl-CoA => Coenzyme A + PA(14:0/20:3(5Z,8Z,11Z)); catalysed by 1-acylglycerol-3-phosphate O-acyltransferase 1
5. Water + PA(14:0/20:3(5Z,8Z,11Z)) => DG(14:0/20:3(5Z,8Z,11Z)/0:0) + Phosphate; catalysed by Lipin 2
6. Osbondoyl-CoA + DG(14:0/20:3(5Z,8Z,11Z)/0:0) => Coenzyme A + TG(14:0/20:3(5Z,8Z,11Z)/22:5(4Z,7Z,10Z,13Z,16Z)); catalysed by Diacylglycerol O-acyltransferase (Dgat1)

Linked pathways:
Glycolysis via Dihydroxyacetone phosphate

Proteins:
Glycerol-3-phosphate dehydrogenase [NAD(+)] (Gpd1l, D3ZAP9); Glycerol-3-phosphate acyltransferase 2, mitochondrial (Gpat2, D3ZI76); 1-acylglycerol-3-phosphate O-acyltransferase 1; Lipin 2; Diacylglycerol O-acyltransferase 1 (Dgat1, Q9ERM3)

Metabolites:
Coenzyme A; DG(14:0/20:3(5Z,8Z,11Z)/0:0); Dihydroxyacetone phosphate; Glycerol 3-phosphate; Hydrogen Ion; LPA(14:0/0:0); Meadoyl-CoA; NAD; NADH; Osbondoyl-CoA; PA(14:0/20:3(5Z,8Z,11Z)); Phosphate; TG(14:0/20:3(5Z,8Z,11Z)/22:5(4Z,7Z,10Z,13Z,16Z)); Tetradecanoyl-CoA; Water